Pathway: Nucleotide metabolism - Chitinirhabdus sediminis
KEGG pathway cses01232
Organism: Chitinirhabdus sediminis (Prokaryotes > Bacteria > Betaproteobacteria > Chitinirhabdus)
Genes are placed on KEGG's reference pathway by orthology. The organism may not use every step.
Only part of this genome's gene assignments is listed here.
Class: Pathway map

Deoxyribonucleotide biosynthesis, ADP/GDP/CDP/UDP => dATP/dGTP/dCTP/dUTP (module M00053, partly present):
(1) ADP => dADP. Reaction R02017.
(2) dADP <=> dATP. ATP + dADP <=> ADP + dATP (R01137, EC 2.7.4.6). Catalysed by nucleoside-diphosphate kinase: ndk (ACTSKR_08220).
(3) New starting compound: GDP => dGDP. Reaction R02019.
(4) dGDP <=> dGTP. ATP + dGDP <=> ADP + dGTP (R01857, EC 2.7.4.6). Catalysed by nucleoside-diphosphate kinase: ndk.
(5) New starting compound: CDP => dCDP. Reaction R02024.
(6) dCDP <=> dCTP. ATP + dCDP <=> ADP + dCTP (R02326, EC 2.7.4.6). Catalysed by nucleoside-diphosphate kinase: ndk.
(7) New starting compound: UDP <=> dUDP. Reaction R02018.
(8) dUDP <=> dUTP. ATP + dUDP <=> ADP + dUTP (R02331, EC 2.7.4.6). Catalysed by nucleoside-diphosphate kinase: ndk.

Guanine ribonucleotide biosynthesis, IMP => GDP,GTP (module M00050, partly present):
(1) IMP => Xanthosine 5'-phosphate. Reaction R01130.
(2) Xanthosine 5'-phosphate => GMP. ATP + Xanthosine 5'-phosphate + Ammonia <=> AMP + Diphosphate + GMP (R01230, EC 6.3.5.2). Catalysed by GMP synthase (glutamine-hydrolysing): guaA (ACTSKR_09110). Alternatively: ATP + Xanthosine 5'-phosphate + L-Glutamine + H2O <=> AMP + Diphosphate + GMP + L-Glutamate (R01231, EC 6.3.5.2). Catalysed by GMP synthase (glutamine-hydrolysing): guaA.
(3) GMP <=> GDP. Reaction R00332.
(4) GDP <=> GTP. ATP + GDP <=> ADP + GTP (R00330, EC 2.7.4.6). Catalysed by nucleoside-diphosphate kinase: ndk.

Pyrimidine ribonucleotide biosynthesis, UMP => UDP/UTP,CDP/CTP (module M00052, partly present):
(1) UMP <=> UDP. ATP + UMP <=> ADP + UDP (R00158, EC 2.7.4.22). Catalysed by uridylate kinase: pyrH (ACTSKR_09315).
(2) UDP <=> UTP. ATP + UDP <=> ADP + UTP (R00156, EC 2.7.4.6). Catalysed by nucleoside-diphosphate kinase: ndk.
(3) UTP => CTP. Reaction R00571 or R00573.
(4) CTP <=> CDP. ATP + CDP <=> ADP + CTP (R00570, EC 2.7.4.6). Catalysed by nucleoside-diphosphate kinase: ndk.

Further reactions:
  dTMP => dTDP. ATP + dTMP <=> ADP + dTDP (R02094, EC 2.7.4.9). Catalysed by dTMP kinase: tmk (ACTSKR_14515).
  dTDP <=> dTTP. ATP + dTDP <=> ADP + dTTP (R02093, EC 2.7.4.6). Catalysed by nucleoside-diphosphate kinase: ndk.
  ADP <=> ATP. ATP + NDP <=> ADP + Nucleoside triphosphate (R00331, EC 2.7.4.6). Catalysed by nucleoside-diphosphate kinase: ndk.
  Uracil => UMP. UMP + Diphosphate <=> Uracil + 5-Phospho-alpha-D-ribose 1-diphosphate (R00966, EC 2.4.2.9). Catalysed by uracil phosphoribosyltransferase: upp (ACTSKR_14100).
  dUMP => dUDP. ATP + dUMP <=> ADP + dUDP (R02098, EC 2.7.4.9). Catalysed by dTMP kinase: tmk.
  dCTP => dUTP. dCTP + H2O <=> dUTP + Ammonia (R02325, EC 3.5.4.13). Catalysed by dCTP deaminase: dcd (ACTSKR_09685).
  dIDP <=> dITP. ATP + dIDP <=> ADP + dITP (R03530, EC 2.7.4.6). Catalysed by nucleoside-diphosphate kinase: ndk.
  IDP <=> ITP. ATP + IDP <=> ADP + ITP (R00722, EC 2.7.4.6). Catalysed by nucleoside-diphosphate kinase: ndk.
